Pseudomonas putida KT2440 merged with RP_model_1_4 (brsynth/rptools): seed:Fermentations/ Lactate/Pyruvate to Lactate
Organism: Pseudomonas putida KT2440
5 reactions and 4 genes.

1. R259D89AB, EC 1.1.1.28
   H(+) + NADH + pyruvate <=> (R)-lactate + NAD(+)  (cytoplasm)
   Genes: Q88MC4_PSEPK

2. R60B0BE3, EC 1.2.1.10
   CoA + acetaldehyde + NAD(+) <=> H(+) + NADH + acetyl-CoA  (cytoplasm)
   Genes: pWW0_093

3. REA1C9317, EC 2.3.1.8
   CoA + acetyl phosphate <=> acetyl-CoA + phosphate  (cytoplasm)
   Genes: PTA_PSEPK

4. R3E60B554, EC 2.7.2.1, 2.7.2.15
   acetate + ATP <=> acetyl phosphate + ADP  (cytoplasm)

5. R7440BED0, EC 1.1.1.1, 1.1.1.71
   H(+) + NADH + acetaldehyde => ethanol + NAD(+)  (cytoplasm)
   Genes: Q88G86_PSEPK